A KEGG organism pathway
Organism: Rhizobium sp. WYJ-E13 (Prokaryotes > Bacteria > Alphaproteobacteria > Rhizobium)
Genes are placed on KEGG's reference pathway by orthology. The organism may not use every step.

Reaction sequence 1:
1. Acetyl-CoA + Oxaloacetate <=> Citrate. Citrate + CoA <=> Acetyl-CoA + H2O + Oxaloacetate (R00351, EC 2.3.3.1). Catalysed by citrate synthase: gltA (KQ933_06740), KQ933_07410, KQ933_07415.
2. Citrate <=> cis-Aconitate. Citrate <=> cis-Aconitate + H2O (R01325, EC 4.2.1.3). Catalysed by aconitate hydratase A / 2-methylisocitrate dehydratase: acnA (KQ933_18550).
3. cis-Aconitate <=> Isocitrate. Isocitrate <=> cis-Aconitate + H2O (R01900, EC 4.2.1.3). Catalysed by aconitate hydratase A / 2-methylisocitrate dehydratase: acnA.
4. Isocitrate => Glyoxylate. Isocitrate <=> Succinate + Glyoxylate (R00479, EC 4.1.3.1). Catalysed by isocitrate/methylisocitrate lyase: aceA (KQ933_01605).
5. Acetyl-CoA + Glyoxylate <=> (S)-Malate. (S)-Malate + CoA <=> Acetyl-CoA + H2O + Glyoxylate (R00472, EC 2.3.3.9). Catalysed by malate synthase: KQ933_19835.
6. (S)-Malate <=> Oxaloacetate. (S)-Malate + NAD+ <=> Oxaloacetate + NADH + H+ (R00342, EC 1.1.1.37). Catalysed by malate dehydrogenase: mdh (KQ933_18300).

Reaction sequence 2:
1. Propanoyl-CoA => (S)-Methylmalonyl-CoA. ATP + Propanoyl-CoA + HCO3- <=> ADP + Orthophosphate + (S)-Methylmalonyl-CoA (R01859, EC 6.4.1.3). Catalysed by propionyl-CoA carboxylase alpha subunit: KQ933_07660; propionyl-CoA carboxylase beta subunit: KQ933_07690.
2. (S)-Methylmalonyl-CoA => (R)-Methylmalonyl-CoA. (R)-Methylmalonyl-CoA <=> (S)-Methylmalonyl-CoA (R02765, EC 5.1.99.1). Catalysed by methylmalonyl-CoA/ethylmalonyl-CoA epimerase: mce (KQ933_05245).
3. (R)-Methylmalonyl-CoA <=> Succinyl-CoA (R00833, EC 5.4.99.2). Catalysed by methylmalonyl-CoA mutase: scpA (KQ933_24355).

Further reactions:
* Acetyl-CoA => Acetoacetyl-CoA. 2 Acetyl-CoA <=> CoA + Acetoacetyl-CoA (R00238, EC 2.3.1.9). Catalysed by acetyl-CoA C-acetyltransferase: KQ933_00955, KQ933_19030, KQ933_24255, KQ933_33165.
* Acetoacetyl-CoA => (R)-3-Hydroxybutanoyl-CoA. (R)-3-Hydroxybutanoyl-CoA + NADP+ <=> Acetoacetyl-CoA + NADPH + H+ (R01977, EC 1.1.1.36). Catalysed by acetoacetyl-CoA reductase: KQ933_19025.
* (2S)-Ethylmalonyl-CoA <=> (2R)-Ethylmalonyl-CoA (R09979, EC 5.1.99.1). Catalysed by methylmalonyl-CoA/ethylmalonyl-CoA epimerase: mce.
* 2-Phosphoglycolate => Glycolate. 2-Phosphoglycolate + H2O <=> Glycolate + Orthophosphate (R01334, EC 3.1.3.18). Catalysed by phosphoglycolate phosphatase: KQ933_02105, KQ933_07705, KQ933_08395.
* Glycolate + Oxygen <=> Glyoxylate + Hydrogen peroxide (R00475, EC 1.1.3.15). Catalysed by glycolate dehydrogenase FAD-linked subunit: KQ933_01925; glycolate dehydrogenase FAD-binding subunit: glcE (KQ933_01930); glycolate dehydrogenase iron-sulfur subunit: glcF (KQ933_01935).
* Hydrogen peroxide => Oxygen. 2 Hydrogen peroxide <=> Oxygen + 2 H2O (R00009, EC 1.11.1.6). Catalysed by catalase: KQ933_09210, KQ933_30420, KQ933_31570.
* Glycine => L-Serine. 5,10-Methylenetetrahydrofolate + Glycine + H2O <=> Tetrahydrofolate + L-Serine (R00945, EC 2.1.2.1). Catalysed by glycine hydroxymethyltransferase: KQ933_04810.
* Hydroxypyruvate => D-Glycerate. D-Glycerate + NAD+ <=> Hydroxypyruvate + NADH + H+ (R01388, EC 1.1.1.26, 1.1.1.81). Catalysed by glyoxylate reductase: KQ933_20310; glyoxylate/hydroxypyruvate reductase: KQ933_20535, KQ933_30455.
* Hydroxypyruvate => D-Glycerate. D-Glycerate + NADP+ <=> Hydroxypyruvate + NADPH + H+ (R01392, EC 1.1.1.79, 1.1.1.81). Catalysed by glyoxylate/hydroxypyruvate reductase: KQ933_20535, KQ933_30455.
* Glycine => Ammonia. Glycine + Tetrahydrofolate + NAD+ <=> 5,10-Methylenetetrahydrofolate + Ammonia + CO2 + NADH + H+ (R01221, EC 1.4.1.27). Catalysed by glycine cleavage system P protein (glycine dehydrogenase): gcvP (KQ933_07735); dihydrolipoyl dehydrogenase: lpdA (KQ933_06805), lpdA (KQ933_18255), lpdA (KQ933_24280); glycine cleavage system T protein (aminomethyltransferase): gcvT (KQ933_07725), KQ933_29485, KQ933_29515; glycine cleavage system H protein: gcvH (KQ933_07730).
* Oxalate => Formate. Oxalate <=> Formate + CO2 (R00522, EC 4.1.1.2). Catalysed by oxalate decarboxylase: KQ933_29320.
* Formate <=> CO2. Formate + NAD+ <=> H+ + CO2 + NADH (R00519, EC 1.17.1.9). Catalysed by formate dehydrogenase major subunit: fdhF (KQ933_18120); formate dehydrogenase iron-sulfur subunit: KQ933_18125; formate dehydrogenase subunit delta: KQ933_18110; formate dehydrogenase subunit gamma: KQ933_18130.
* Glycolaldehyde <=> Glycolate. Glycolaldehyde + NAD+ + H2O <=> Glycolate + NADH + H+ (R01333, EC 1.2.1.21). Catalysed by lactaldehyde dehydrogenase / glycolaldehyde dehydrogenase: aldA (KQ933_15210).
* Glycolate <=> Glyoxylate. Glycolate + NADP+ <=> Glyoxylate + NADPH + H+ (R00465, EC 1.1.1.79). Catalysed by glyoxylate/hydroxypyruvate reductase: KQ933_20535, KQ933_30455.
* Glycolate => Glyoxylate. Glycolate + Acceptor <=> Glyoxylate + Reduced acceptor (R00476, EC 1.1.99.14). Catalysed by glycolate dehydrogenase FAD-linked subunit: KQ933_01925; glycolate dehydrogenase FAD-binding subunit: glcE; glycolate dehydrogenase iron-sulfur subunit: glcF.
* Glycolate <=> Glyoxylate. Glycolate + NAD+ <=> Glyoxylate + NADH + H+ (R00717, EC 1.1.1.26). Catalysed by glyoxylate reductase: KQ933_20310.
* L-Glutamate => L-Glutamine. ATP + L-Glutamate + Ammonia <=> ADP + Orthophosphate + L-Glutamine (R00253, EC 6.3.1.2). Catalysed by glutamine synthetase: KQ933_01560, KQ933_04030, glnA (KQ933_07125), KQ933_12870, KQ933_13970, glnT (KQ933_29530).
* Hydroxypyruvate <=> 2-Hydroxy-3-oxopropanoate (R01394, EC 5.3.1.22). Catalysed by hydroxypyruvate isomerase: KQ933_15100, hyi (KQ933_15135).
* D-Glycerate <=> 2-Hydroxy-3-oxopropanoate. D-Glycerate + NAD+ <=> 2-Hydroxy-3-oxopropanoate + NADH + H+ (R01745, EC 1.1.1.60). Catalysed by 2-hydroxy-3-oxopropionate reductase: KQ933_15000, KQ933_15140.
* D-Glycerate <=> 2-Hydroxy-3-oxopropanoate. D-Glycerate + NADP+ <=> 2-Hydroxy-3-oxopropanoate + NADPH + H+ (R01747, EC 1.1.1.60). Catalysed by 2-hydroxy-3-oxopropionate reductase: KQ933_15000, KQ933_15140.
* D-Glycerate => 2-Phospho-D-glycerate. D-Glycerate + ATP <=> 2-Phospho-D-glycerate + ADP (R08572, EC 2.7.1.165). Catalysed by glycerate 2-kinase: KQ933_28015.
* Acetate => Acetyl-CoA. ATP + Acetate + CoA <=> AMP + Diphosphate + Acetyl-CoA (R00235, EC 6.2.1.1). Catalysed by acetyl-CoA synthetase: KQ933_17720, acs (KQ933_19495).
* 4-Hydroxy-2-oxoglutarate <=> Pyruvate + Glyoxylate (R00470, EC 4.1.3.42). Catalysed by 2-dehydro-3-deoxyphosphogluconate aldolase / (4S)-4-hydroxy-2-oxoglutarate aldolase: KQ933_16980.
* N-Formylderivatives => Formate. Formamide + H2O <=> Formate + Ammonia (R00524, EC 3.5.1.49). Catalysed by formamidase: KQ933_24635.
* N-Formylderivatives => Formate. N-Formyl-L-glutamate + H2O <=> Formate + L-Glutamate (R00525, EC 3.5.1.68). Catalysed by N-formylglutamate deformylase: hutG (KQ933_23555).
* N-Formylderivatives => Formate. 10-Formyltetrahydrofolate + H2O <=> Formate + Tetrahydrofolate (R00944, EC 3.5.1.10). Catalysed by formyltetrahydrofolate deformylase: purU (KQ933_20920), purU (KQ933_29525).
* meso-Tartaric acid <=> 2-Hydroxy-3-oxosuccinate. meso-Tartaric acid + NAD+ <=> 2-Hydroxy-3-oxosuccinate + NADH + H+ (R02545, EC 1.1.1.93). Catalysed by tartrate dehydrogenase/decarboxylase / D-malate dehydrogenase: KQ933_26890, KQ933_30465.
* (R,R)-Tartaric acid <=> 2-Hydroxy-3-oxosuccinate. (R,R)-Tartaric acid + NAD+ <=> 2-Hydroxy-3-oxosuccinate + NADH + H+ (R06180, EC 1.1.1.93). Catalysed by tartrate dehydrogenase/decarboxylase / D-malate dehydrogenase: KQ933_26890, KQ933_30465.

The pathway described above: Glyoxylate and dicarboxylate metabolism - Rhizobium sp. WYJ-E13
KEGG pathway rhiw00630
Class: Metabolism > Carbohydrate metabolism

Modules complete in this genome:
* Glyoxylate cycle (M00012)
* Propanoyl-CoA metabolism, propanoyl-CoA => succinyl-CoA (M00741)
* Glycine cleavage system (M00621)
